# Pinene, camphor and geraniol degradation - Escherichia coli DH1
KEGG pathway edh00907
Organism: Escherichia coli DH1 (Prokaryotes > Bacteria > Enterobacteria > Escherichia)
Projected from a reference pathway through KEGG orthologs, so not all of it need apply to this organism.
Class: Metabolism > Metabolism of terpenoids and polyketides

[Reactions]
Geraniol => Geranial. Geraniol + NADP+ <=> Geranial + NADPH + H+ (R03581, EC 1.1.1.183). Catalysed by alcohol/geraniol dehydrogenase (NADP+): EcDH1_3728.
7-Methyl-3-oxo-6-octenoyl-CoA => 5-Methylhex-4-enoyl-CoA. 7-Methyl-3-oxo-6-octenoyl-CoA + CoA <=> 5-Methylhex-4-enoyl-CoA + Acetyl-CoA (R08091, EC 2.3.1.16). Catalysed by acetyl-CoA acyltransferase: EcDH1_1315, EcDH1_4136.
(2E)-5-Methylhexa-2,4-dienoyl-CoA => 3-Hydroxy-5-methylhex-4-enoyl-CoA. (2E)-5-Methylhexa-2,4-dienoyl-CoA + H2O <=> 3-Hydroxy-5-methylhex-4-enoyl-CoA (R08093, EC 4.2.1.17). Catalysed by enoyl-CoA hydratase: EcDH1_2252; 3-hydroxyacyl-CoA dehydrogenase / enoyl-CoA hydratase / 3-hydroxybutyryl-CoA epimerase: EcDH1_1316; 3-hydroxyacyl-CoA dehydrogenase / enoyl-CoA hydratase / 3-hydroxybutyryl-CoA epimerase / enoyl-CoA isomerase: EcDH1_4135.
3-Hydroxy-5-methylhex-4-enoyl-CoA => 5-Methyl-3-oxo-4-hexenoyl-CoA. 3-Hydroxy-5-methylhex-4-enoyl-CoA + NAD+ <=> 5-Methyl-3-oxo-4-hexenoyl-CoA + NADH + H+ (R08094, EC 1.1.1.35). Catalysed by 3-hydroxyacyl-CoA dehydrogenase / enoyl-CoA hydratase / 3-hydroxybutyryl-CoA epimerase: EcDH1_1316; 3-hydroxyacyl-CoA dehydrogenase / enoyl-CoA hydratase / 3-hydroxybutyryl-CoA epimerase / enoyl-CoA isomerase: EcDH1_4135.
5-Methyl-3-oxo-4-hexenoyl-CoA => 3-Methylcrotonyl-CoA. 5-Methyl-3-oxo-4-hexenoyl-CoA + CoA <=> 3-Methylcrotonyl-CoA + Acetyl-CoA (R08095, EC 2.3.1.16). Catalysed by acetyl-CoA acyltransferase: EcDH1_1315, EcDH1_4136.
cis-2-Methyl-5-isopropylhexa-2,5-dienoyl-CoA => 3-Hydroxy-2,6-dimethyl-5-methylene-heptanoyl-CoA. cis-2-Methyl-5-isopropylhexa-2,5-dienoyl-CoA + H2O <=> 3-Hydroxy-2,6-dimethyl-5-methylene-heptanoyl-CoA (R06411, EC 4.2.1.17). Catalysed by enoyl-CoA hydratase: EcDH1_2252; 3-hydroxyacyl-CoA dehydrogenase / enoyl-CoA hydratase / 3-hydroxybutyryl-CoA epimerase: EcDH1_1316; 3-hydroxyacyl-CoA dehydrogenase / enoyl-CoA hydratase / 3-hydroxybutyryl-CoA epimerase / enoyl-CoA isomerase: EcDH1_4135.
trans-2-Methyl-5-isopropylhexa-2,5-dienoyl-CoA => 3-Hydroxy-2,6-dimethyl-5-methylene-heptanoyl-CoA. trans-2-Methyl-5-isopropylhexa-2,5-dienoyl-CoA + H2O <=> 3-Hydroxy-2,6-dimethyl-5-methylene-heptanoyl-CoA (R06412, EC 4.2.1.17). Catalysed by enoyl-CoA hydratase: EcDH1_2252; 3-hydroxyacyl-CoA dehydrogenase / enoyl-CoA hydratase / 3-hydroxybutyryl-CoA epimerase: EcDH1_1316; 3-hydroxyacyl-CoA dehydrogenase / enoyl-CoA hydratase / 3-hydroxybutyryl-CoA epimerase / enoyl-CoA isomerase: EcDH1_4135.
Nerol => cis-Citral. Nerol + NADP+ <=> cis-Citral + NADPH + H+ (R08083, EC 1.1.1.183). Catalysed by alcohol/geraniol dehydrogenase (NADP+): EcDH1_3728.
